Ubiquinone and other terpenoid-quinone biosynthesis in an organism or community that the file does not name
Subsystem of 24_shewanella_putrefaciens_gca_900636665 (hariszaf/metabolic_toy_model), a genome-scale metabolic model of an organism or community that the file does not name. It holds 18 reactions and 20 genes.
The model file names no subsystems; reactions are grouped by the subsystem or pathway that their identifiers have in BiGG, VMH, KEGG or MetaCyc, so a group may be only a fragment of its pathway.

1. L-Tyrosine:2-oxoglutarate aminotransferase, EC 2.6.1.1, 2.6.1.5, 2.6.1.57
   2-Oxoglutarate + L-Tyrosine ⇌ L-Glutamate + p-hydroxyphenylpyruvate  (cytosol)
   Genes: ENSB:lykk0StBcxi-IqY or ENSB:wJ4DvU7K0PB6Ncw or ENSB:lykk0StBcxi-IqY or ENSB:YnDhIXq1Qeuez-U or ENSB:NJ69crDadAyrGpR or ENSB:hjFgnMZ6fcOJn0X or ENSB:lykk0StBcxi-IqY

2. 4-Hydroxyphenylpyruvate:oxygen oxidoreductase (hydroxylating,decarboxylating), EC 1.13.11.27
   O2 + p-hydroxyphenylpyruvate → CO2 + Homogentisate  (cytosol)
   Genes: ENSB:yLgBWKQmqsOu2w1

3. chorismate pyruvate-lyase (4-hydroxybenzoate-forming), EC 4.1.3.40
   Chorismate → Pyruvate + 4-Hydroxybenzoate  (cytosol)
   Genes: ENSB:J8gdWUdAt7Y-P3U

4. solanesyl-diphosphate:4-hydroxybenzoate nonaprenyltransferase, EC 2.5.1.39
   4-Hydroxybenzoate + Solanesyl diphosphate → PPi + H+ + Nonaprenyl-4-hydroxybenzoate  (cytosol)
   Genes: ENSB:EDgLhZ7TZuejX2x

5. all-trans-octaprenyl-diphosphate:4-hydroxybenzoate 3-octaprenyltransferase, EC 2.5.1.-, 2.5.1.39
   4-Hydroxybenzoate + Farnesylfarnesylgeraniol → PPi + H+ + 3-Octaprenyl-4-hydroxybenzoate  (cytosol)
   Genes: ENSB:EDgLhZ7TZuejX2x

6. 3-octaprenyl-4-hydroxybenzoate carboxy-lyase, EC 4.1.1.-
   H+ + 3-Octaprenyl-4-hydroxybenzoate → CO2 + 2-Octaprenylphenol  (cytosol)
   Genes: ENSB:jPhdZPO-0Pi5RHz

7. rxn03394, EC 1.14.13.-
   NADPH + O2 + H+ + 2-Octaprenylphenol → H2O + NADP + 2-Octaprenyl-6-hydroxyphenol  (cytosol)
   Genes: ENSB:685eE9OFWL46ZM_

8. S-adenosyl-L-methionine:3-(all-trans-octaprenyl)benzene-1,2-diol 2-O-methyltransferase, EC 2.1.1.222
   S-Adenosyl-L-methionine + 2-Octaprenyl-6-hydroxyphenol ⇌ S-Adenosyl-homocysteine + H+ + 2-Octaprenyl-6-methoxyphenol  (cytosol)
   Genes: ENSB:wp98YqiRWJp0NL5 or ENSB:wp98YqiRWJp0NL5

9. 3-demethylubiquinone-9 3-o-methyltransferase, EC 2.1.1.64
   S-Adenosyl-L-methionine + 2-Octaprenyl-3-methyl-5-hydroxy-6-methoxy-1,4-benzoquinone ⇌ S-Adenosyl-homocysteine + H+ + Ubiquinone-8  (cytosol)
   Genes: ENSB:wp98YqiRWJp0NL5 or ENSB:wp98YqiRWJp0NL5

10. rxn03396, EC 1.14.13.-
   NADPH + O2 + 2-Octaprenyl-6-methoxyphenol → H2O + NADP + H+ + 2-Octaprenyl-6-methoxy-1,4-benzoquinone  (cytosol)
   Genes: ENSB:17ImScWD8dqIGfd

11. rxn03397_c0, EC 2.1.1.201
   S-Adenosyl-L-methionine + 2-Octaprenyl-6-methoxy-1,4-benzoquinone → S-Adenosyl-homocysteine + H+ + 2-Octaprenyl-3-methyl-6-methoxy-1,4-benzoquinone  (cytosol)
   Genes: ENSB:88_K7PjeElz_lBI

12. 2-Octaprenyl-3-methyl-6-methoxy-1,4-benzoquinone ,NADPH2:oxygen oxidoreductase, EC 1.14.13.-
   NADPH + O2 + H+ + 2-Octaprenyl-3-methyl-6-methoxy-1,4-benzoquinone → H2O + NADP + 2-Octaprenyl-3-methyl-5-hydroxy-6-methoxy-1,4-benzoquinone  (cytosol)
   Genes: ENSB:B_pLeLrhh6oSM5V

13. Chorismate hydroxymutase, EC 5.4.4.2, 5.4.99.6
   Chorismate ⇌ Isochorismate  (cytosol)
   Genes: ENSB:DqdHnl9D6pOxOIX

14. 2-succinyl-5-enolpyruvyl-6-hydroxy-3-cyclohexene-1-carboxylate synthase, EC 2.2.1.9
   2-Oxoglutarate + H+ + Isochorismate → CO2 + 2-Succinyl-5-enolpyruvyl-6-hydroxy-3-cyclohexene-1-carboxylate  (cytosol)
   Genes: ENSB:Zjx0SbxApTPihE-

15. 2-succinyl-6-hydroxy-2,4-cyclohexadiene-1-carboxylate synthase, EC 4.2.99.20
   2-Succinyl-5-enolpyruvyl-6-hydroxy-3-cyclohexene-1-carboxylate → Pyruvate + SHCHC  (cytosol)
   Genes: ENSB:otRt7Zlco6mn7r4

16. (1R,6R)-6-hydroxy-2-succinylcyclohexa-2,4-diene-1-carboxylate hydrolyase (2-succinylbenzoate-forming), EC 4.2.1.113
   SHCHC → H2O + Succinylbenzoate  (cytosol)
   Genes: ENSB:bDb6Brw-cM0geSX

17. O-Succinylbenzoate:CoA ligase (AMP-forming), EC 6.2.1.26
   ATP + CoA + Succinylbenzoate → PPi + AMP + H+ + Succinylbenzoyl-CoA  (cytosol)
   Genes: ENSB:59sfRBVfon5euXP

18. 4-(2-carboxyphenyl)-4-oxobutanoyl-CoA dehydratase (cyclizing), EC 4.1.3.36
   H+ + Succinylbenzoyl-CoA → H2O + 1,4-Dihydroxy-2-naphthoyl-CoA  (cytosol)
   Genes: ENSB:r4NWrKWXk8gYeBC